A KEGG organism pathway
Organism: Marinobacter salinus (Prokaryotes > Bacteria > other Gammaproteobacteria > Marinobacter) (part 1 of 3)
Genes are placed on KEGG's reference pathway by orthology. The organism may not use every step.

[Reaction sequence 1]
1) Pyruvate <=> (S)-2-Acetolactate. (S)-2-Acetolactate + CO2 <=> 2 Pyruvate (R00226, EC 2.2.1.6). Catalysed by acetolactate synthase I/II/III large subunit: BKP64_09230, BKP64_09450, BKP64_11695, BKP64_18035; acetolactate synthase I/III small subunit: BKP64_11690.
2) (S)-2-Acetolactate <=> 3-Hydroxy-3-methyl-2-oxobutanoic acid (R05071, EC 1.1.1.86). Catalysed by ketol-acid reductoisomerase: BKP64_11685.
3) 3-Hydroxy-3-methyl-2-oxobutanoic acid <=> (R)-2,3-Dihydroxy-3-methylbutanoate. (R)-2,3-Dihydroxy-3-methylbutanoate + NADP+ <=> 3-Hydroxy-3-methyl-2-oxobutanoic acid + NADPH + H+ (R04440, EC 1.1.1.86). Catalysed by ketol-acid reductoisomerase: BKP64_11685.
  Alternative to steps 2-3: (S)-2-Acetolactate => (R)-2,3-Dihydroxy-3-methylbutanoate. (R)-2,3-Dihydroxy-3-methylbutanoate + NADP+ <=> (S)-2-Acetolactate + NADPH + H+ (R04439, EC 1.1.1.86). Catalysed by ketol-acid reductoisomerase: BKP64_11685.
4) (R)-2,3-Dihydroxy-3-methylbutanoate <=> 3-Methyl-2-oxobutanoic acid. (R)-2,3-Dihydroxy-3-methylbutanoate <=> 3-Methyl-2-oxobutanoic acid + H2O (R04441, EC 4.2.1.9). Catalysed by dihydroxy-acid dehydratase: BKP64_11370, BKP64_16880.
5) 3-Methyl-2-oxobutanoic acid <=> L-Valine. L-Valine + 2-Oxoglutarate <=> 3-Methyl-2-oxobutanoic acid + L-Glutamate (R01214, EC 2.6.1.42). Catalysed by branched-chain amino acid aminotransferase: BKP64_12155.
6) New starting compound: 2-Oxobutanoate <=> (S)-2-Aceto-2-hydroxybutanoate. Pyruvate + 2-Oxobutanoate <=> (S)-2-Aceto-2-hydroxybutanoate + CO2 (R08648, EC 2.2.1.6). Catalysed by acetolactate synthase I/II/III large subunit: BKP64_09230, BKP64_09450, BKP64_11695, BKP64_18035; acetolactate synthase I/III small subunit: BKP64_11690.
7) (S)-2-Aceto-2-hydroxybutanoate <=> (R)-3-Hydroxy-3-methyl-2-oxopentanoate (R05069, EC 1.1.1.86). Catalysed by ketol-acid reductoisomerase: BKP64_11685.
8) (R)-3-Hydroxy-3-methyl-2-oxopentanoate <=> (R)-2,3-Dihydroxy-3-methylpentanoate. (R)-2,3-Dihydroxy-3-methylpentanoate + NADP+ <=> (R)-3-Hydroxy-3-methyl-2-oxopentanoate + NADPH + H+ (R05068, EC 1.1.1.86). Catalysed by ketol-acid reductoisomerase: BKP64_11685.
9) (R)-2,3-Dihydroxy-3-methylpentanoate <=> (S)-3-Methyl-2-oxopentanoic acid. (R)-2,3-Dihydroxy-3-methylpentanoate <=> (S)-3-Methyl-2-oxopentanoic acid + H2O (R05070, EC 4.2.1.9). Catalysed by dihydroxy-acid dehydratase: BKP64_11370, BKP64_16880.
10) (S)-3-Methyl-2-oxopentanoic acid <=> L-Isoleucine. L-Isoleucine + 2-Oxoglutarate <=> (S)-3-Methyl-2-oxopentanoic acid + L-Glutamate (R02199, EC 2.6.1.42). Catalysed by branched-chain amino acid aminotransferase: BKP64_12155.

[Reaction sequence 2]
1) L-Glutamate <=> L-Glutamyl-tRNA(Glu). tRNA(Glu) + L-Glutamate + ATP <=> L-Glutamyl-tRNA(Glu) + Diphosphate + AMP (R05578, EC 6.1.1.17). Catalysed by glutamyl-tRNA synthetase: BKP64_03235.
2) L-Glutamyl-tRNA(Glu) <=> (S)-4-Amino-5-oxopentanoate. L-Glutamyl-tRNA(Glu) + NADPH + H+ <=> (S)-4-Amino-5-oxopentanoate + tRNA(Glu) + NADP+ (R04109, EC 1.2.1.70). Catalysed by glutamyl-tRNA reductase: BKP64_10660.
3) (S)-4-Amino-5-oxopentanoate <=> 5-Aminolevulinate. 5-Aminolevulinate <=> (S)-4-Amino-5-oxopentanoate (R02272, EC 5.4.3.8). Catalysed by glutamate-1-semialdehyde 2,1-aminomutase: BKP64_12640.
4) 5-Aminolevulinate <=> Porphobilinogen. 2 5-Aminolevulinate <=> Porphobilinogen + 2 H2O (R00036, EC 4.2.1.24). Catalysed by porphobilinogen synthase: BKP64_17015.
5) Porphobilinogen <=> Hydroxymethylbilane. 4 Porphobilinogen + H2O <=> Hydroxymethylbilane + 4 Ammonia (R00084, EC 2.5.1.61). Catalysed by hydroxymethylbilane synthase: BKP64_13155.
6) Hydroxymethylbilane <=> Uroporphyrinogen III. Hydroxymethylbilane <=> Uroporphyrinogen III + H2O (R03165, EC 4.2.1.75). Catalysed by uroporphyrinogen-III synthase: BKP64_13160.
7) Uroporphyrinogen III <=> Coproporphyrinogen III. Uroporphyrinogen III <=> Coproporphyrinogen III + 4 CO2 (R03197, EC 4.1.1.37). Catalysed by uroporphyrinogen decarboxylase: BKP64_11915.
8) Coproporphyrinogen III <=> Protoporphyrinogen IX. Coproporphyrinogen III + Oxygen <=> Protoporphyrinogen IX + 2 CO2 + 2 H2O (R03220, EC 1.3.3.3). Catalysed by coproporphyrinogen III oxidase: BKP64_15090. Alternatively: Coproporphyrinogen III + 2 S-Adenosyl-L-methionine <=> Protoporphyrinogen IX + 2 CO2 + 2 L-Methionine + 2 5'-Deoxyadenosine (R06895, EC 1.3.98.3). Catalysed by oxygen-independent coproporphyrinogen III oxidase: BKP64_18955.
9) Protoporphyrinogen IX => Protoporphyrin. Protoporphyrinogen IX + 3 Acceptor <=> Protoporphyrin + 3 Reduced acceptor (R12605, EC 1.3.99.-). Catalysed by protoporphyrinogen IX oxidase: BKP64_12625.
10) Protoporphyrin <=> Heme. Protoporphyrin + Fe2+ <=> Heme + 2 H+ (R00310, EC 4.98.1.1). Catalysed by protoporphyrin/coproporphyrin ferrochelatase: BKP64_05235.

[Reaction sequence 3 (genes listed for only part of it)]
1) 5-Phospho-alpha-D-ribose 1-diphosphate <=> 1-(5-Phospho-D-ribosyl)-ATP. 1-(5-Phospho-D-ribosyl)-ATP + Diphosphate <=> ATP + 5-Phospho-alpha-D-ribose 1-diphosphate (R01071, EC 2.4.2.17). Catalysed by ATP phosphoribosyltransferase: BKP64_02275; ATP phosphoribosyltransferase regulatory subunit: BKP64_01965.
2) 1-(5-Phospho-D-ribosyl)-ATP <=> Phosphoribosyl-AMP. 1-(5-Phospho-D-ribosyl)-ATP + H2O <=> Phosphoribosyl-AMP + Diphosphate (R04035, EC 3.6.1.31). Catalysed by phosphoribosyl-ATP pyrophosphohydrolase: BKP64_17755.
3) Phosphoribosyl-AMP <=> 5-(5-Phospho-D-ribosylaminoformimino)-1-(5-phosphoribosyl)-imidazole-4-carboxamide. Phosphoribosyl-AMP + H2O <=> 5-(5-Phospho-D-ribosylaminoformimino)-1-(5-phosphoribosyl)-imidazole-4-carboxamide (R04037, EC 3.5.4.19). Catalysed by phosphoribosyl-AMP cyclohydrolase: hisI (BKP64_17760).
4) 5-(5-Phospho-D-ribosylaminoformimino)-1-(5-phosphoribosyl)-imidazole-4-carboxamide <=> N-(5'-Phospho-D-1'-ribulosylformimino)-5-amino-1-(5''-phospho-D-ribosyl)-4-imidazolecarboxamide (R04640, EC 5.3.1.16). Catalysed by phosphoribosylformimino-5-aminoimidazole carboxamide ribotide isomerase: BKP64_18715.
5) N-(5'-Phospho-D-1'-ribulosylformimino)-5-amino-1-(5''-phospho-D-ribosyl)-4-imidazolecarboxamide <=> D-erythro-1-(Imidazol-4-yl)glycerol 3-phosphate. N-(5'-Phospho-D-1'-ribulosylformimino)-5-amino-1-(5''-phospho-D-ribosyl)-4-imidazolecarboxamide + L-Glutamine <=> D-erythro-1-(Imidazol-4-yl)glycerol 3-phosphate + 1-(5'-Phosphoribosyl)-5-amino-4-imidazolecarboxamide + L-Glutamate (R04558, EC 4.3.2.10). Catalysed by imidazole glycerol-phosphate synthase subunit HisF: BKP64_18720; imidazole glycerol-phosphate synthase subunit HisH: BKP64_18710.
6) D-erythro-1-(Imidazol-4-yl)glycerol 3-phosphate <=> 3-(Imidazol-4-yl)-2-oxopropyl phosphate. D-erythro-1-(Imidazol-4-yl)glycerol 3-phosphate <=> 3-(Imidazol-4-yl)-2-oxopropyl phosphate + H2O (R03457, EC 4.2.1.19). Catalysed by imidazoleglycerol-phosphate dehydratase: BKP64_18705.
7) 3-(Imidazol-4-yl)-2-oxopropyl phosphate <=> L-Histidinol phosphate. L-Histidinol phosphate + 2-Oxoglutarate <=> 3-(Imidazol-4-yl)-2-oxopropyl phosphate + L-Glutamate (R03243, EC 2.6.1.9). Catalysed by histidinol-phosphate aminotransferase: BKP64_02285, BKP64_07435.
8) L-Histidinol phosphate <=> L-Histidinol. Reaction R03013. No gene is listed for this step.
9) L-Histidinol <=> L-Histidinal. L-Histidinol + NAD+ <=> L-Histidinal + NADH + H+ (R03012, EC 1.1.1.23). Catalysed by histidinol dehydrogenase: BKP64_02280.
10) L-Histidinal <=> L-Histidine. L-Histidinal + H2O + NAD+ <=> L-Histidine + NADH + H+ (R01163, EC 1.1.1.23). Catalysed by histidinol dehydrogenase: BKP64_02280.

[Reaction sequence 4]
1) Chorismate <=> 4-Hydroxybenzoate. 4-Hydroxybenzoate + Pyruvate <=> Chorismate (R01302, EC 4.1.3.40). Catalysed by chorismate lyase: BKP64_16935.
2) 4-Hydroxybenzoate + all-trans-Polyprenyl diphosphate <=> 4-Hydroxy-3-polyprenylbenzoate. all-trans-Polyprenyl diphosphate + 4-Hydroxybenzoate <=> 4-Hydroxy-3-polyprenylbenzoate + Diphosphate (R05000, EC 2.5.1.39). Catalysed by 4-hydroxybenzoate polyprenyltransferase: BKP64_16930.
3) 4-Hydroxy-3-polyprenylbenzoate <=> 2-Polyprenylphenol. 2-Polyprenylphenol + CO2 <=> 4-Hydroxy-3-polyprenylbenzoate (R04985, EC 4.1.1.98). Catalysed by 4-hydroxy-3-polyprenylbenzoate decarboxylase: BKP64_13180; flavin prenyltransferase: BKP64_11265.
4) 2-Polyprenylphenol <=> 2-Polyprenyl-6-hydroxyphenol. 2-Polyprenylphenol + NADPH + H+ + Oxygen <=> 2-Polyprenyl-6-hydroxyphenol + NADP+ + H2O (R08768, EC 1.14.13.240). Catalysed by 2-polyprenylphenol 6-hydroxylase: BKP64_17700.
5) 2-Polyprenyl-6-hydroxyphenol <=> 2-Polyprenyl-6-methoxyphenol. 2-Polyprenyl-6-hydroxyphenol + S-Adenosyl-L-methionine <=> 2-Polyprenyl-6-methoxyphenol + S-Adenosyl-L-homocysteine (R08769, EC 2.1.1.222). Catalysed by 2-polyprenyl-6-hydroxyphenyl methylase / 3-demethylubiquinone-9 3-methyltransferase: BKP64_08330.
6) 2-Polyprenyl-6-methoxyphenol <=> 2-Methoxy-6-all-trans-polyprenyl-1,4-benzoquinol. 2-Polyprenyl-6-methoxyphenol + Oxygen <=> 2-Methoxy-6-all-trans-polyprenyl-1,4-benzoquinol + H2O (R12658, EC 1.14.13.-). Catalysed by 2-octaprenyl-6-methoxyphenol hydroxylase: BKP64_17695.
7) 2-Methoxy-6-all-trans-polyprenyl-1,4-benzoquinol <=> 5-Methoxy-2-methyl-3-(all-trans-polyprenyl)benzene-1,4-diol. S-Adenosyl-L-methionine + 2-Methoxy-6-all-trans-polyprenyl-1,4-benzoquinol <=> S-Adenosyl-L-homocysteine + 5-Methoxy-2-methyl-3-(all-trans-polyprenyl)benzene-1,4-diol (R09737, EC 2.1.1.201). Catalysed by demethylmenaquinone methyltransferase / 2-methoxy-6-polyprenyl-1,4-benzoquinol methylase: BKP64_17775.
8) 5-Methoxy-2-methyl-3-(all-trans-polyprenyl)benzene-1,4-diol <=> 3-Demethylubiquinol. 5-Methoxy-2-methyl-3-(all-trans-polyprenyl)benzene-1,4-diol + Reduced acceptor + Oxygen <=> 3-Demethylubiquinol + Acceptor + H2O (R12067, EC 1.14.99.60). Catalysed by 3-demethoxyubiquinol 3-hydroxylase: BKP64_16795.
9) 3-Demethylubiquinol <=> Ubiquinol. S-Adenosyl-L-methionine + 3-Demethylubiquinol <=> S-Adenosyl-L-homocysteine + Ubiquinol (R12657, EC 2.1.1.64). Catalysed by 2-polyprenyl-6-hydroxyphenyl methylase / 3-demethylubiquinone-9 3-methyltransferase: BKP64_08330.

[Reaction sequence 5]
1) Chorismate <=> 4-Hydroxybenzoate. Reaction R01302 (BKP64_16935), as in step 1 of reaction sequence 4.
2) 4-Hydroxybenzoate + all-trans-Polyprenyl diphosphate <=> 4-Hydroxy-3-polyprenylbenzoate. Reaction R05000 (BKP64_16930), as in step 2 of reaction sequence 4.
3) 4-Hydroxy-3-polyprenylbenzoate <=> 2-Polyprenylphenol. Reaction R04985 (BKP64_13180, BKP64_11265), as in step 3 of reaction sequence 4.
4) 2-Polyprenylphenol <=> 2-Polyprenyl-6-hydroxyphenol. 2-Polyprenylphenol + Prephenate + Acceptor <=> 2-Polyprenyl-6-hydroxyphenol + Phenylpyruvate + CO2 + Reduced acceptor (R13439, EC 1.97.1.15). Catalysed by 2-(all-trans-polyprenyl)phenol 6-hydroxylase (prephenate) UbiU: BKP64_18960; 2-(all-trans-polyprenyl)phenol 6-hydroxylase (prephenate) UbiV: BKP64_18965.
5) 2-Polyprenyl-6-hydroxyphenol <=> 2-Polyprenyl-6-methoxyphenol. Reaction R08769 (BKP64_08330), as in step 5 of reaction sequence 4.
6) 2-Polyprenyl-6-methoxyphenol <=> 2-Methoxy-6-all-trans-polyprenyl-1,4-benzoquinol. 2-Polyprenyl-6-methoxyphenol + Prephenate + Acceptor <=> 2-Methoxy-6-all-trans-polyprenyl-1,4-benzoquinol + Phenylpyruvate + CO2 + Reduced acceptor (R13440, EC 1.97.1.15). Catalysed by 2-(all-trans-polyprenyl)phenol 6-hydroxylase (prephenate) UbiU: BKP64_18960; 2-(all-trans-polyprenyl)phenol 6-hydroxylase (prephenate) UbiV: BKP64_18965.
7) 2-Methoxy-6-all-trans-polyprenyl-1,4-benzoquinol <=> 5-Methoxy-2-methyl-3-(all-trans-polyprenyl)benzene-1,4-diol. Reaction R09737 (BKP64_17775), as in step 7 of reaction sequence 4.
8) 5-Methoxy-2-methyl-3-(all-trans-polyprenyl)benzene-1,4-diol <=> 3-Demethylubiquinol. 5-Methoxy-2-methyl-3-(all-trans-polyprenyl)benzene-1,4-diol + Prephenate + Acceptor <=> 3-Demethylubiquinol + Phenylpyruvate + CO2 + Reduced acceptor (R13441, EC 1.97.1.15). Catalysed by 2-(all-trans-polyprenyl)phenol 6-hydroxylase (prephenate) UbiU: BKP64_18960; 2-(all-trans-polyprenyl)phenol 6-hydroxylase (prephenate) UbiV: BKP64_18965.
9) 3-Demethylubiquinol <=> Ubiquinol. Reaction R12657 (BKP64_08330), as in step 9 of reaction sequence 4.

[Reaction sequence 6]
1) Phosphoenolpyruvate + D-Erythrose 4-phosphate <=> 2-Dehydro-3-deoxy-D-arabino-heptonate 7-phosphate. Phosphoenolpyruvate + D-Erythrose 4-phosphate + H2O <=> 2-Dehydro-3-deoxy-D-arabino-heptonate 7-phosphate + Orthophosphate (R01826, EC 2.5.1.54). Catalysed by 3-deoxy-7-phosphoheptulonate synthase: BKP64_05070, BKP64_17415; 3-deoxy-7-phosphoheptulonate synthase: BKP64_03200.
2) 2-Dehydro-3-deoxy-D-arabino-heptonate 7-phosphate <=> 3-Dehydroquinate. 2-Dehydro-3-deoxy-D-arabino-heptonate 7-phosphate <=> 3-Dehydroquinate + Orthophosphate (R03083, EC 4.2.3.4). Catalysed by 3-dehydroquinate synthase: BKP64_11935.
3) 3-Dehydroquinate <=> 3-Dehydroshikimate. 3-Dehydroquinate <=> 3-Dehydroshikimate + H2O (R03084, EC 4.2.1.10). Catalysed by 3-dehydroquinate dehydratase II: BKP64_17605.
4) 3-Dehydroshikimate <=> Shikimate. Shikimate + NADP+ <=> 3-Dehydroshikimate + NADPH + H+ (R02413, EC 1.1.1.25). Catalysed by shikimate dehydrogenase: BKP64_15085.
5) Shikimate <=> Shikimate 3-phosphate. ATP + Shikimate <=> ADP + Shikimate 3-phosphate (R02412, EC 2.7.1.71). Catalysed by shikimate kinase: BKP64_01200, BKP64_11940.
6) Shikimate 3-phosphate <=> 5-O-(1-Carboxyvinyl)-3-phosphoshikimate. Phosphoenolpyruvate + Shikimate 3-phosphate <=> Orthophosphate + 5-O-(1-Carboxyvinyl)-3-phosphoshikimate (R03460, EC 2.5.1.19). Catalysed by cyclohexadieny/prephenate dehydrogenase / 3-phosphoshikimate 1-carboxyvinyltransferase: BKP64_07430.
7) 5-O-(1-Carboxyvinyl)-3-phosphoshikimate <=> Chorismate. 5-O-(1-Carboxyvinyl)-3-phosphoshikimate <=> Chorismate + Orthophosphate (R01714, EC 4.2.3.5). Catalysed by chorismate synthase: BKP64_04950.

[Reaction sequence 7]
1) Chorismate <=> Anthranilate. Chorismate + Ammonia <=> Anthranilate + Pyruvate + H2O (R00985, EC 4.1.3.27). Catalysed by anthranilate synthase component I: BKP64_17260; anthranilate synthase component II: BKP64_17255. Alternatively: Chorismate + L-Glutamine <=> Anthranilate + Pyruvate + L-Glutamate (R00986, EC 4.1.3.27). Catalysed by anthranilate synthase component I: BKP64_17260; anthranilate synthase component II: BKP64_17255.
2) Anthranilate <=> N-(5-Phospho-D-ribosyl)anthranilate. N-(5-Phospho-D-ribosyl)anthranilate + Diphosphate <=> Anthranilate + 5-Phospho-alpha-D-ribose 1-diphosphate (R01073, EC 2.4.2.18). Catalysed by anthranilate phosphoribosyltransferase: BKP64_17250.
3) N-(5-Phospho-D-ribosyl)anthranilate <=> 1-(2-Carboxyphenylamino)-1-deoxy-D-ribulose 5-phosphate (R03509, EC 5.3.1.24). Catalysed by phosphoribosylanthranilate isomerase: BKP64_05000.
4) 1-(2-Carboxyphenylamino)-1-deoxy-D-ribulose 5-phosphate <=> Indoleglycerol phosphate. 1-(2-Carboxyphenylamino)-1-deoxy-D-ribulose 5-phosphate <=> Indoleglycerol phosphate + CO2 + H2O (R03508, EC 4.1.1.48). Catalysed by indole-3-glycerol phosphate synthase: trpC (BKP64_17245).
5) Indoleglycerol phosphate <=> L-Tryptophan. L-Serine + Indoleglycerol phosphate <=> L-Tryptophan + D-Glyceraldehyde 3-phosphate + H2O (R02722, EC 4.2.1.20). Catalysed by tryptophan synthase alpha chain: BKP64_05010; tryptophan synthase beta chain: BKP64_05005; tryptophan synthase beta chain: BKP64_00170.

[Reaction sequence 8]
1) L-Aspartate <=> 4-Phospho-L-aspartate. ATP + L-Aspartate <=> ADP + 4-Phospho-L-aspartate (R00480, EC 2.7.2.4). Catalysed by aspartate kinase: BKP64_07860, BKP64_14575.
2) 4-Phospho-L-aspartate <=> L-Aspartate 4-semialdehyde. L-Aspartate 4-semialdehyde + Orthophosphate + NADP+ <=> 4-Phospho-L-aspartate + NADPH + H+ (R02291, EC 1.2.1.11). Catalysed by aspartate-semialdehyde dehydrogenase: BKP64_04985.
3) L-Aspartate 4-semialdehyde <=> L-Homoserine. L-Homoserine + NAD+ <=> L-Aspartate 4-semialdehyde + NADH + H+ (R01773, EC 1.1.1.3). Catalysed by homoserine dehydrogenase: BKP64_10380. Alternatively: L-Homoserine + NADP+ <=> L-Aspartate 4-semialdehyde + NADPH + H+ (R01775, EC 1.1.1.3). Catalysed by homoserine dehydrogenase: BKP64_10380.
4) L-Homoserine <=> O-Phospho-L-homoserine. ATP + L-Homoserine <=> ADP + O-Phospho-L-homoserine (R01771, EC 2.7.1.39). Catalysed by phosphoserine / homoserine phosphotransferase: BKP64_04885.
5) O-Phospho-L-homoserine <=> L-Threonine. O-Phospho-L-homoserine + H2O <=> L-Threonine + Orthophosphate (R01466, EC 4.2.3.1). Catalysed by threonine synthase: BKP64_10375.

[Reaction sequence 9]
1) D-Glucose 1-phosphate <=> ADP-glucose. ATP + D-Glucose 1-phosphate <=> Diphosphate + ADP-glucose (R00948, EC 2.7.7.27). Catalysed by glucose-1-phosphate adenylyltransferase: BKP64_05600.
2) ADP-glucose <=> Amylose. ADP-glucose + Amylose <=> ADP + Amylose (R02421, EC 2.4.1.21). Catalysed by starch synthase: BKP64_05590.
3) Amylose <=> Starch (R02110, EC 2.4.1.18). Catalysed by 1,4-alpha-glucan branching enzyme: BKP64_05595.
4) Starch <=> Maltodextrin. Starch + n H2O <=> (n+1) Maltodextrin (R11261, EC 3.2.1.68). Catalysed by isoamylase: BKP64_04245.
5) Maltodextrin <=> 1-alpha-D-[(1->4)-alpha-D-Glucosyl](n-1)-alpha-D-glucopyranoside (R01824, EC 5.4.99.15). Catalysed by (1->4)-alpha-D-glucan 1-alpha-D-glucosylmutase: BKP64_04250.
6) 1-alpha-D-[(1->4)-alpha-D-Glucosyl](n-1)-alpha-D-glucopyranoside <=> alpha,alpha-Trehalose. 1-alpha-D-[(1->4)-alpha-D-Glucosyl](n-1)-alpha-D-glucopyranoside + H2O <=> alpha,alpha-Trehalose + Maltodextrin (R11256, EC 3.2.1.141). Catalysed by maltooligosyltrehalose trehalohydrolase: BKP64_04255.

[Reaction sequence 10]
1) 3-Methyl-2-oxobutanoic acid + Acetyl-CoA <=> alpha-Isopropylmalate. alpha-Isopropylmalate + CoA <=> Acetyl-CoA + 3-Methyl-2-oxobutanoic acid + H2O (R01213, EC 2.3.3.13). Catalysed by 2-isopropylmalate synthase: BKP64_04130, BKP64_11640.
2) alpha-Isopropylmalate <=> (2R,3S)-3-Isopropylmalate. alpha-Isopropylmalate <=> 2-Isopropylmaleate + H2O (R03968, EC 4.2.1.33). Catalysed by 3-isopropylmalate/(R)-2-methylmalate dehydratase large subunit: BKP64_04970; 3-isopropylmalate/(R)-2-methylmalate dehydratase small subunit: BKP64_04975. Then: (2R,3S)-3-Isopropylmalate <=> 2-Isopropylmaleate + H2O (R04001, EC 4.2.1.33). Catalysed by 3-isopropylmalate/(R)-2-methylmalate dehydratase large subunit: BKP64_04970; 3-isopropylmalate/(R)-2-methylmalate dehydratase small subunit: BKP64_04975.
3) (2R,3S)-3-Isopropylmalate => 4-Methyl-2-oxopentanoate. (2R,3S)-3-Isopropylmalate + NAD+ <=> (2S)-2-Isopropyl-3-oxosuccinate + NADH + H+ (R04426, EC 1.1.1.85). Catalysed by 3-isopropylmalate dehydrogenase: BKP64_04980. Then: 4-Methyl-2-oxopentanoate + CO2 <=> (2S)-2-Isopropyl-3-oxosuccinate (R01652). Non-enzymatic.

[Reaction sequence 11]
1) L-Serine <=> O-Acetyl-L-serine. L-Serine + Acetyl-CoA <=> O-Acetyl-L-serine + CoA (R00586, EC 2.3.1.30). Catalysed by serine O-acetyltransferase: BKP64_06900.
2) O-Acetyl-L-serine + Hydrogen sulfide <=> L-Cysteine. O-Acetyl-L-serine + Hydrogen sulfide <=> L-Cysteine + Acetate (R00897, EC 2.5.1.47). Catalysed by cysteine synthase: BKP64_16465.

[Reaction sequence 12 (genes listed for only part of it)]
1) GTP <=> 2,5-Diamino-6-(5-phospho-D-ribosylamino)pyrimidin-4(3H)-one. GTP + 4 H2O <=> Formate + 2,5-Diamino-6-(5-phospho-D-ribosylamino)pyrimidin-4(3H)-one + 2 Orthophosphate (R00425, EC 3.5.4.25). Catalysed by GTP cyclohydrolase II: BKP64_11445; 3,4-dihydroxy 2-butanone 4-phosphate synthase / GTP cyclohydrolase II: BKP64_11880.
2) 2,5-Diamino-6-(5-phospho-D-ribosylamino)pyrimidin-4(3H)-one <=> 5-Amino-6-(5'-phosphoribosylamino)uracil. 2,5-Diamino-6-(5-phospho-D-ribosylamino)pyrimidin-4(3H)-one + H2O <=> 5-Amino-6-(5'-phosphoribosylamino)uracil + Ammonia (R03459, EC 3.5.4.26). Catalysed by diaminohydroxyphosphoribosylaminopyrimidine deaminase / 5-amino-6-(5-phosphoribosylamino)uracil reductase: BKP64_04465, BKP64_11885.
3) 5-Amino-6-(5'-phosphoribosylamino)uracil <=> 5-Amino-6-(5'-phospho-D-ribitylamino)uracil. 5-Amino-6-(5'-phospho-D-ribitylamino)uracil + NADP+ <=> 5-Amino-6-(5'-phosphoribosylamino)uracil + NADPH + H+ (R03458, EC 1.1.1.193). Catalysed by diaminohydroxyphosphoribosylaminopyrimidine deaminase / 5-amino-6-(5-phosphoribosylamino)uracil reductase: BKP64_04465, BKP64_11885.
4) 5-Amino-6-(5'-phospho-D-ribitylamino)uracil <=> 5-Amino-6-(1-D-ribitylamino)uracil. Reaction R07280. No gene is listed for this step.
5) New starting compound: D-Ribulose 5-phosphate <=> L-3,4-Dihydroxybutan-2-one 4-phosphate. D-Ribulose 5-phosphate <=> L-3,4-Dihydroxybutan-2-one 4-phosphate + Formate (R07281, EC 4.1.99.12). Catalysed by 3,4-dihydroxy 2-butanone 4-phosphate synthase / GTP cyclohydrolase II: BKP64_11880.
6) 5-Amino-6-(1-D-ribitylamino)uracil + L-3,4-Dihydroxybutan-2-one 4-phosphate <=> 6,7-Dimethyl-8-(D-ribityl)lumazine. 5-Amino-6-(1-D-ribitylamino)uracil + L-3,4-Dihydroxybutan-2-one 4-phosphate <=> 6,7-Dimethyl-8-(D-ribityl)lumazine + 2 H2O + Orthophosphate (R04457, EC 2.5.1.78). Catalysed by 6,7-dimethyl-8-ribityllumazine synthase: BKP64_11875.
7) 6,7-Dimethyl-8-(D-ribityl)lumazine <=> Riboflavin. 2 6,7-Dimethyl-8-(D-ribityl)lumazine <=> Riboflavin + 5-Amino-6-(1-D-ribitylamino)uracil (R00066, EC 2.5.1.9). Catalysed by riboflavin synthase: BKP64_03105.
8) Riboflavin <=> FMN. ATP + Riboflavin <=> ADP + FMN (R00549, EC 2.7.1.26). Catalysed by riboflavin kinase / FMN adenylyltransferase: BKP64_11800.
9) FMN <=> FAD. ATP + FMN <=> Diphosphate + FAD (R00161, EC 2.7.7.2). Catalysed by riboflavin kinase / FMN adenylyltransferase: BKP64_11800.

[Reaction sequence 13 (genes listed for only part of it)]
1) D-Glyceraldehyde 3-phosphate + Pyruvate <=> 1-Deoxy-D-xylulose 5-phosphate. Pyruvate + D-Glyceraldehyde 3-phosphate <=> 1-Deoxy-D-xylulose 5-phosphate + CO2 (R05636, EC 2.2.1.7). Catalysed by 1-deoxy-D-xylulose-5-phosphate synthase: BKP64_11440.
2) 1-Deoxy-D-xylulose 5-phosphate <=> 2-C-Methyl-D-erythritol 4-phosphate. 2-C-Methyl-D-erythritol 4-phosphate + NADP+ <=> 1-Deoxy-D-xylulose 5-phosphate + NADPH + H+ (R05688, EC 1.1.1.267). Catalysed by 1-deoxy-D-xylulose-5-phosphate reductoisomerase: BKP64_08560.
3) 2-C-Methyl-D-erythritol 4-phosphate <=> 4-(Cytidine 5'-diphospho)-2-C-methyl-D-erythritol. 2-C-Methyl-D-erythritol 4-phosphate + CTP <=> 4-(Cytidine 5'-diphospho)-2-C-methyl-D-erythritol + Diphosphate (R05633, EC 2.7.7.60). Catalysed by 2-C-methyl-D-erythritol 4-phosphate cytidylyltransferase: BKP64_08075.
4) 4-(Cytidine 5'-diphospho)-2-C-methyl-D-erythritol <=> 2-Phospho-4-(cytidine 5'-diphospho)-2-C-methyl-D-erythritol. 4-(Cytidine 5'-diphospho)-2-C-methyl-D-erythritol + ATP <=> 2-Phospho-4-(cytidine 5'-diphospho)-2-C-methyl-D-erythritol + ADP (R05634, EC 2.7.1.148). Catalysed by 4-diphosphocytidyl-2-C-methyl-D-erythritol kinase: BKP64_10675.
5) 2-Phospho-4-(cytidine 5'-diphospho)-2-C-methyl-D-erythritol <=> 2-C-Methyl-D-erythritol 2,4-cyclodiphosphate. 2-Phospho-4-(cytidine 5'-diphospho)-2-C-methyl-D-erythritol <=> 2-C-Methyl-D-erythritol 2,4-cyclodiphosphate + CMP (R05637, EC 4.6.1.12). Catalysed by 2-C-methyl-D-erythritol 2,4-cyclodiphosphate synthase: BKP64_08070.
6) 2-C-Methyl-D-erythritol 2,4-cyclodiphosphate <=> 1-Hydroxy-2-methyl-2-butenyl 4-diphosphate. 2-C-Methyl-D-erythritol 2,4-cyclodiphosphate + 2 Reduced ferredoxin <=> 1-Hydroxy-2-methyl-2-butenyl 4-diphosphate + H2O + 2 Oxidized ferredoxin (R08689, EC 1.17.7.1). Catalysed by (E)-4-hydroxy-3-methylbut-2-enyl-diphosphate synthase: BKP64_06865. Alternatively: 1-Hydroxy-2-methyl-2-butenyl 4-diphosphate + H2O + Oxidized flavodoxin <=> 2-C-Methyl-D-erythritol 2,4-cyclodiphosphate + Reduced flavodoxin (R10859, EC 1.17.7.3). Catalysed by (E)-4-hydroxy-3-methylbut-2-enyl-diphosphate synthase: BKP64_06865.
7) 1-Hydroxy-2-methyl-2-butenyl 4-diphosphate <=> Isopentenyl diphosphate. 1-Hydroxy-2-methyl-2-butenyl 4-diphosphate + 2 Reduced ferredoxin + 2 H+ <=> Isopentenyl diphosphate + 2 Oxidized ferredoxin + H2O (R05884, EC 1.17.7.4). Catalysed by 4-hydroxy-3-methylbut-2-en-1-yl diphosphate reductase: BKP64_11780.
8) Isopentenyl diphosphate <=> Dimethylallyl diphosphate. Reaction R01123. No gene is listed for this step.

[Reaction sequence 14 (genes listed for only part of it)]
1) L-Aspartate <=> 4-Phospho-L-aspartate. Reaction R00480 (BKP64_07860, BKP64_14575), as in step 1 of reaction sequence 8.
2) 4-Phospho-L-aspartate <=> L-Aspartate 4-semialdehyde. Reaction R02291 (BKP64_04985), as in step 2 of reaction sequence 8.
3) L-Aspartate 4-semialdehyde <=> (2S,4S)-4-Hydroxy-2,3,4,5-tetrahydrodipicolinate. L-Aspartate 4-semialdehyde + Pyruvate <=> (2S,4S)-4-Hydroxy-2,3,4,5-tetrahydrodipicolinate + H2O (R10147, EC 4.3.3.7). Catalysed by 4-hydroxy-tetrahydrodipicolinate synthase: BKP64_04385.
4) (2S,4S)-4-Hydroxy-2,3,4,5-tetrahydrodipicolinate <=> 2,3,4,5-Tetrahydrodipicolinate. 2,3,4,5-Tetrahydrodipicolinate + NAD+ + H2O <=> (2S,4S)-4-Hydroxy-2,3,4,5-tetrahydrodipicolinate + NADH + H+ (R04198, EC 1.17.1.8). Catalysed by 4-hydroxy-tetrahydrodipicolinate reductase: BKP64_18250. Alternatively: 2,3,4,5-Tetrahydrodipicolinate + NADP+ + H2O <=> (2S,4S)-4-Hydroxy-2,3,4,5-tetrahydrodipicolinate + NADPH + H+ (R04199, EC 1.17.1.8). Catalysed by 4-hydroxy-tetrahydrodipicolinate reductase: BKP64_18250.
5) 2,3,4,5-Tetrahydrodipicolinate <=> LL-2,6-Diaminoheptanedioate. Reaction R07613. No gene is listed for this step.

Name of this pathway: Biosynthesis of secondary metabolites - Marinobacter salinus
KEGG pathway msq01110
Class: Pathway map
